One subsystem of Gut microbiome atlas model msp_0364, a genome-scale metabolic model of Intestinimonas butyriciproducens (metagenomic species pangenome msp_0364): 6 reactions.
The model file names no subsystems; reactions are grouped by the subsystem or pathway that their identifiers have in BiGG, VMH, KEGG or MetaCyc, so a group may be only a fragment of its pathway.

1. ATP:pyridoxal 5'-phosphotransferase, EC 2.7.1.35
   ATP + Pyridoxal -> ADP + Pyridoxal phosphate  (cytosol)

2. Pyridoxine:NADP+ 4-oxidoreductase, EC 1.1.1.65
   NADPH + H+ + Pyridoxal -> NADP + Pyridoxol  (cytosol)

3. ATP:pyridoxal 5'-phosphotransferase, EC 2.7.1.35
   ATP + Pyridoxol -> ADP + Pyridoxine phosphate  (cytosol)

4. ATP:pyridoxal 5'-phosphotransferase, EC 2.7.1.35
   ATP + PM -> ADP + Pyridoxamine phosphate  (cytosol)

5. O-Phospho-4-hydroxy-L-threonine:2-oxoglutarate aminotransferase, EC 2.6.1.52
   2-Oxoglutarate + 4-(Phosphonooxy)-threonine <-> L-Glutamate + 2-Oxo-3-hydroxy-4-phosphobutanoate  (cytosol)

6. O-Phospho-4-hydroxy-L-threonine phospho-lyase (adding water), EC 4.2.3.1
   H2O + 4-(Phosphonooxy)-threonine -> Phosphate + H+ + 4-Hydroxy-L-threonine  (cytosol)

Subsystem: Vitamin B6 metabolism